BiGGr 562_61702: Cell Envelope Biosynthesis
Organism: Escherichia coli (genome 562.61702)
54 reactions and 37 genes.
The model file names no subsystems; reactions are grouped by the subsystem or pathway that their identifiers have in BiGG, VMH, KEGG or MetaCyc, so a group may be only a fragment of its pathway.

- alpha-D-glucosamine 1-phosphate(1-) ⇌ alpha-D-glucosamine 6-phosphate(1-) in the cytosol. phosphoglucosamine mutase (EC 5.4.2.10), encoded by HBOKIJIA_03920.
- D-glutamate(1-) ⇌ L-glutamate(1-) in the cytosol. glutamate racemase (EC 5.1.1.3), encoded by HBOKIJIA_00092.
- acetyl-CoA(4-) + alpha-D-glucosamine 1-phosphate(1-) → N-acetyl-alpha-D-glucosamine 1-phosphate(2-) + coenzyme A(4-) + hydron in the cytosol. glucosamine-1-phosphate N-acetyltransferase (EC 2.3.1.157, 2.3.1.4), encoded by HBOKIJIA_04486.
- N-acetyl-alpha-D-glucosamine 1-phosphate(2-) + hydron + UTP(4-) → diphosphate(3-) + UDP-N-acetyl-alpha-D-glucosamine(2-) in the cytosol. UDP-N-acetylglucosamine diphosphorylase (EC 2.7.7.23), encoded by HBOKIJIA_04486.
- UDP-N-acetyl-alpha-D-glucosamine(2-) ⇌ UDP-N-acetyl-alpha-D-mannosamine(2-) in the cytosol. UDP-N-acetylglucosamine 2-epimerase (EC 5.1.3.14), encoded by HBOKIJIA_04538.
- H2O + 2 NAD(1-) + UDP-N-acetyl-alpha-D-mannosamine(2-) → 3 hydron + 2 NADH(2-) + UDP-N-acetyl-alpha-D-mannosaminouronate(3-) in the cytosol. UDP-N-acetyl-D-mannosamine oxidoreductase (EC 1.1.1.336), encoded by HBOKIJIA_04539.
- GDP-4-dehydro-6-deoxy-alpha-D-mannose(2-) + hydron + NADPH(4-) → GDP-beta-L-fucose(2-) + NADP(3-) in the cytosol. GDP-4-oxo-L-fucose reductase (EC 1.1.1.271), encoded by HBOKIJIA_02770.
- dTTP(4-) + D-glucopyranose 1-phosphate(2-) + hydron → dTDP-alpha-D-glucose(2-) + diphosphate(3-) in the cytosol. glucose-1-phosphate thymidylyltransferase (EC 2.7.7.24), encoded by HBOKIJIA_04541.
- dTDP-alpha-D-glucose(2-) → dTDP-4-dehydro-6-deoxy-alpha-D-glucose(2-) + H2O in the cytosol. dTDPglucose 4,6-dehydratase (EC 4.2.1.46), encoded by HBOKIJIA_04540.
- dTDP-4-dehydro-6-deoxy-alpha-D-glucose(2-) → dTDP-4-dehydro-beta-L-rhamnose(2-) in the cytosol. dTDP-4-dehydrorhamnose 3,5-epimerase (EC 5.1.3.13), encoded by GAP.
- dTDP-4-dehydro-beta-L-rhamnose(2-) + hydron + NADPH(4-) → dTDP-6-deoxy-beta-L-mannose(2-) + NADP(3-) in the cytosol. dTDP-4-dehydrorhamnose reductase (EC 1.1.1.133), encoded by GAP.
- hydron + NADPH(4-) + UDP-N-acetyl-3-O-(1-carboxylatovinyl)-alpha-D-glucosamine(3-) → NADP(3-) + UDP-N-acetyl-alpha-D-muramate(3-) in the cytosol. UDP-N-acetylenolpyruvoylglucosamine reductase (EC 1.3.1.98), encoded by HBOKIJIA_00097.
- L-alanine + ATP(4-) + UDP-N-acetyl-alpha-D-muramate(3-) → ADP(3-) + hydron + phosphate + UDP-N-acetylmuramoyl-L-alaninate(3-) in the cytosol. UDP-N-acetylmuramoyl-L-alanine synthetase (EC 6.3.2.8), encoded by HBOKIJIA_00666.
- 2 D-alanine + ATP(4-) ⇌ ADP(3-) + D-alanyl-D-alanine zwitterion + hydron + phosphate in the cytosol. D-alanine-D-alanine ligase (reversible) (EC 6.3.2.4), encoded by HBOKIJIA_00945 or HBOKIJIA_00667.
- D-alanyl-D-alanine zwitterion + ATP(4-) + UDP-N-acetyl-alpha-D-muramoyl-L-alanyl-D-gamma-glutamyl-meso-2,6-diaminoheptanedioate(4-) → ADP(3-) + hydron + phosphate + UDP-N-acetylmuramoyl-L-alanyl-gamma-D-glutamyl-meso-2,6-diaminopimeloyl-D-alanyl-D-alaninate(4-) in the cytosol. UDP-N-acetylmuramoyl-L-alanyl-D-glutamyl-meso-2,6-diaminopimeloyl-D-alanyl-D-alanine synthetase (EC 6.3.2.10), encoded by HBOKIJIA_00661.
- D-glucopyranose 1-phosphate(2-) + hydron + UTP(4-) → diphosphate(3-) + UDP-alpha-D-glucose(2-) in the cytosol. UTP-glucose-1-phosphate uridylyltransferase (irreversible) (EC 2.7.7.64, 2.7.7.9), encoded by HBOKIJIA_02760.
- H2O + 2 NAD(1-) + UDP-alpha-D-glucose(2-) → 3 hydron + 2 NADH(2-) + UDP-alpha-D-glucuronate(3-) in the cytosol. UDPglucose 6-dehydrogenase (EC 1.1.1.22), encoded by HBOKIJIA_02747.
- GDP(3-) + hydron + alpha-D-mannose 1-phosphate(2-) → GDP-alpha-D-mannose(2-) + phosphate in the cytosol. mannose-1-phosphate guanylyltransferase (GDP) (EC 2.7.7.22), encoded by HBOKIJIA_02757.
- GDP-alpha-D-mannose(2-) + H2O → GDP(3-) + hydron + D-mannopyranose in the cytosol. GDP-mannose mannosyl hydrolase, encoded by HBOKIJIA_02769.
- GDP-alpha-D-mannose(2-) + H2O → guanosine 5'-monophosphate(2-) + 2 hydron + alpha-D-mannose 1-phosphate(2-) in the cytosol. GDP-mannose phyrophosphatase (EC 3.6.1.-, 3.6.1.21), encoded by HBOKIJIA_03158.
- ditrans,polycis-undecaprenyl phosphate(2-) + UDP-alpha-D-glucose(2-) ⇌ alpha-D-glucosyl ditrans,polycis-undecaprenyl diphosphate(2-) + uridine 5'-monophosphate(2-) in the cytosol. undecaprenyl-phosphate glucose phosphotransferase, encoded by HBOKIJIA_02765.
- ditrans,polycis-undecaprenyl phosphate(2-) + UDP-N-acetylmuramoyl-L-alanyl-gamma-D-glutamyl-meso-2,6-diaminopimeloyl-D-alanyl-D-alaninate(4-) → undecaprenyldiphospho-N-acetylmuramoyl-L-alanyl-D-gamma-glutamyl-meso-2,6-diaminopimeloyl-D-alanyl-D-alanine(4-) + uridine 5'-monophosphate(2-) in the cytosol. phospho-N-acetylmuramoyl-pentapeptide-transferase (meso-2,6-diaminopimelate) (EC 2.7.8.13), encoded by HBOKIJIA_00662.
- UDP-N-acetyl-alpha-D-glucosamine(2-) + undecaprenyldiphospho-N-acetylmuramoyl-L-alanyl-D-gamma-glutamyl-meso-2,6-diaminopimeloyl-D-alanyl-D-alanine(4-) → hydron + undecaprenyldiphospho-N-acetyl-(N-acetylglucosaminyl)muramoyl-L-alanyl-D-gamma-glutamyl-meso-2,6-diaminopimeloyl-D-alanyl-D-alanine(4-) + UDP(3-) in the cytosol. UDP-N-acetylglucosamine-N-acetylmuramyl-(pentapeptide)pyrophosphoryl-undecaprenol N-acetylglucosamine transferase (EC 2.4.1.227), encoded by HBOKIJIA_00665.
- ATP(4-) + D-glutamate(1-) + UDP-N-acetylmuramoyl-L-alaninate(3-) → ADP(3-) + hydron + phosphate + UDP-N-acetyl-alpha-D-muramoyl-L-alanyl-D-glutamate(4-) in the cytosol. UDP-N-acetylmuramoyl-L-alanyl-D-glutamate synthetase (EC 6.3.2.9), encoded by HBOKIJIA_00663.
- meso-2,6-diaminopimelic acid dizwitterion + ATP(4-) + UDP-N-acetyl-alpha-D-muramoyl-L-alanyl-D-glutamate(4-) → ADP(3-) + hydron + phosphate + UDP-N-acetyl-alpha-D-muramoyl-L-alanyl-D-gamma-glutamyl-meso-2,6-diaminoheptanedioate(4-) in the cytosol. UDP-N-acetylmuramoyl-L-alanyl-D-glutamyl-meso-2,6-diaminopimelate synthetase (EC 6.3.2.13), encoded by HBOKIJIA_00660.
- UDP-N-acetyl-alpha-D-mannosaminouronate(3-) + N-acetyl-alpha-D-glucosaminyl-1-diphospho-ditrans,polycis-undecaprenol(2-) → hydron + UDP(3-) + beta-D-ManNAcA-(1->4)-alpha-D-GlcNAc-1-diphospho-ditrans,polycis-undecaprenol(3-) in the cytosol. UDP-N-acetyl-D-mannosaminuronic acid transferase (EC 2.4.1.180), encoded by HBOKIJIA_04547.
- UDP-N-acetyl-alpha-D-glucosamine(2-) + ditrans,polycis-undecaprenyl phosphate(2-) → uridine 5'-monophosphate(2-) + N-acetyl-alpha-D-glucosaminyl-1-diphospho-ditrans,polycis-undecaprenol(2-) in the cytosol. UDP-N-acetylglucosamine:undecaprenylphosphate N-acetylglucosamine -1-phosphate transferase, encoded by HBOKIJIA_04536.
- ATP(4-) [cytosol] + coenzyme A(4-) [cytosol] + hydron [periplasm] + hexadecanoate [periplasm] → adenosine 5'-monophosphate(2-) [cytosol] + hydron [cytosol] + palmitoyl-CoA(4-) [cytosol] + diphosphate(3-) [cytosol]. fatty-acid-CoA ligase (hexadecanoate transport via vectoral Co-A coupling), encoded by HBOKIJIA_02410 or HBOKIJIA_02510.
- H2O + palmitoyl-CoA(4-) → coenzyme A(4-) + hydron + hexadecanoate in the cytosol. fatty-acid-CoA thioesterase (hexadecanoate) (EC 3.1.2.2, 3.1.2.22), encoded by HBOKIJIA_01017.
- ATP(4-) [cytosol] + coenzyme A(4-) [cytosol] + hydron [periplasm] + octadecanoate [periplasm] → adenosine 5'-monophosphate(2-) [cytosol] + hydron [cytosol] + diphosphate(3-) [cytosol] + stearoyl-CoA(4-) [cytosol]. fatty-acid-CoA ligase (octadecanoate transport via vectoral Co-A coupling), encoded by HBOKIJIA_02410 or HBOKIJIA_02510.
- H2O + stearoyl-CoA(4-) → coenzyme A(4-) + hydron + octadecanoate in the cytosol. fatty-acid-CoA thioesterase (octadecanoate) (EC 3.1.2.2), encoded by HBOKIJIA_01017.
- ATP(4-) [cytosol] + coenzyme A(4-) [cytosol] + hydron [periplasm] + octanoate [periplasm] → adenosine 5'-monophosphate(2-) [cytosol] + hydron [cytosol] + octanoyl-CoA(4-) [cytosol] + diphosphate(3-) [cytosol]. fatty-acid-CoA ligase (octanoate transport via vectoral Co-A coupling), encoded by HBOKIJIA_02510 or HBOKIJIA_02410.
- H2O + octanoyl-CoA(4-) → coenzyme A(4-) + hydron + octanoate in the cytosol. fatty-acid-CoA thioesterase (octanoate), encoded by HBOKIJIA_01017.
- ATP(4-) [cytosol] + coenzyme A(4-) [cytosol] + hydron [periplasm] + hexanoate [periplasm] → adenosine 5'-monophosphate(2-) [cytosol] + hydron [cytosol] + hexanoyl-CoA(4-) [cytosol] + diphosphate(3-) [cytosol]. fatty-acid-CoA ligase (hexanoate transport via vectoral Co-A coupling), encoded by HBOKIJIA_02510 or HBOKIJIA_02410.
- H2O + hexanoyl-CoA(4-) → coenzyme A(4-) + hydron + hexanoate in the cytosol. fatty-acid-CoA thioesterase (hexanoate), encoded by HBOKIJIA_01017.
- ATP(4-) [cytosol] + coenzyme A(4-) [cytosol] + decanoate [periplasm] + hydron [periplasm] → adenosine 5'-monophosphate(2-) [cytosol] + decanoyl-CoA(4-) [cytosol] + hydron [cytosol] + diphosphate(3-) [cytosol]. fatty-acid-CoA ligase (decanoate transport via vectoral Co-A coupling), encoded by HBOKIJIA_02510 or HBOKIJIA_02410.
- decanoyl-CoA(4-) + H2O → coenzyme A(4-) + decanoate + hydron in the cytosol. fatty-acid-CoA thioesterase (decanoate) (EC 3.1.2.2), encoded by HBOKIJIA_01017.
- ATP(4-) [cytosol] + coenzyme A(4-) [cytosol] + dodecanoate [periplasm] + hydron [periplasm] → adenosine 5'-monophosphate(2-) [cytosol] + lauroyl-CoA(4-) [cytosol] + hydron [cytosol] + diphosphate(3-) [cytosol]. fatty-acid-CoA ligase (dodecanoate transport via vectoral Co-A coupling), encoded by HBOKIJIA_02410 or HBOKIJIA_02510.
- lauroyl-CoA(4-) + H2O → coenzyme A(4-) + dodecanoate + hydron in the cytosol. fatty-acid-CoA thioesterase (dodecanoate) (EC 3.1.2.2), encoded by HBOKIJIA_01017.
- ATP(4-) [cytosol] + coenzyme A(4-) [cytosol] + hydron [periplasm] + tetradecanoate [periplasm] → adenosine 5'-monophosphate(2-) [cytosol] + hydron [cytosol] + diphosphate(3-) [cytosol] + myristoyl-CoA(4-) [cytosol]. fatty-acid-CoA ligase (tetradecanoate transport via vectoral Co-A coupling), encoded by HBOKIJIA_02410 or HBOKIJIA_02510.
- H2O + myristoyl-CoA(4-) → coenzyme A(4-) + hydron + tetradecanoate in the cytosol. fatty-acid-CoA thioesterase (tetradecanoate) (EC 3.1.2.2), encoded by HBOKIJIA_01017.
- ATP(4-) [cytosol] + coenzyme A(4-) [cytosol] + hydron [periplasm] + oleate [periplasm] → adenosine 5'-monophosphate(2-) [cytosol] + hydron [cytosol] + oleoyl-CoA(4-) [cytosol] + diphosphate(3-) [cytosol]. fatty-acid-CoA ligase (octadecenoate transport via vectoral Co-A coupling), encoded by HBOKIJIA_02510 or HBOKIJIA_02410.
- H2O + oleoyl-CoA(4-) → coenzyme A(4-) + hydron + oleate in the cytosol. fatty-acid-CoA thioesterase (octadecenoate), encoded by HBOKIJIA_01017.
- ATP(4-) [cytosol] + coenzyme A(4-) [cytosol] + hydron [periplasm] + myristoleate [periplasm] → adenosine 5'-monophosphate(2-) [cytosol] + hydron [cytosol] + diphosphate(3-) [cytosol] + (9Z)-myristoleoyl-CoA(4-) [cytosol]. fatty-acid-CoA ligase (tetradecenoate transport via vectoral Co-A coupling), encoded by HBOKIJIA_02410 or HBOKIJIA_02510.
- H2O + (9Z)-myristoleoyl-CoA(4-) → coenzyme A(4-) + hydron + myristoleate in the cytosol. fatty-acid-CoA thioesterase (tetradecenoate), encoded by HBOKIJIA_01017.
- ATP(4-) [cytosol] + coenzyme A(4-) [cytosol] + hydron [periplasm] + palmitoleate [periplasm] → adenosine 5'-monophosphate(2-) [cytosol] + hydron [cytosol] + palmitoleoyl-CoA(4-) [cytosol] + diphosphate(3-) [cytosol]. fatty-acid-CoA ligase (hexadecenoate transport via vectoral Co-A coupling), encoded by HBOKIJIA_02510 or HBOKIJIA_02410.
- H2O + palmitoleoyl-CoA(4-) → coenzyme A(4-) + hydron + palmitoleate in the cytosol. fatty-acid-CoA thioesterase (hexadecenoate), encoded by HBOKIJIA_01017.
- beta-D-fructofuranose 6-phosphate(2-) + L-glutamine → alpha-D-glucosamine 6-phosphate(1-) + L-glutamate(1-) in the cytosol. glutamine-fructose-6-phosphate transaminase (EC 2.6.1.16), encoded by HBOKIJIA_04485.
- ethanolaminium(1+) → acetaldehyde + ammonium in the cytosol. Ethanolamine ammonia-lyase (EC 4.3.1.7), encoded by HBOKIJIA_03141 and HBOKIJIA_03140.
- H2O + 1D-myo-inositol 1-phosphate(2-) → myo-inositol + phosphate in the cytosol. myo-inositol 1-phosphatase (EC 3.1.3.25), encoded by HBOKIJIA_03233.
- H2O + ditrans,polycis-undecaprenyl diphosphate(3-) → hydron + phosphate + ditrans,polycis-undecaprenyl phosphate(2-) in the cytosol. undecaprenyl-diphosphatase, encoded by HBOKIJIA_01457 or HBOKIJIA_01936 or HBOKIJIA_03844.
- H2O + ditrans,polycis-undecaprenyl diphosphate(3-) → hydron + phosphate + ditrans,polycis-undecaprenyl phosphate(2-) in the periplasm. undecaprenyl-diphosphatase (periplasm), encoded by HBOKIJIA_01936 or HBOKIJIA_03844 or HBOKIJIA_01457.
- 5-dehydro-4-deoxy-D-glucuronate → 3-deoxy-D-glycero-hexo-2,5-diulosonate in the cytosol. 5-keto-4-deoxyuronate isomerase, encoded by HBOKIJIA_03520.
- UDP-alpha-D-galactose(2-) → UDP-alpha-D-galactofuranose(2-) in the cytosol. UDPgalactopyranose mutase (EC 5.4.99.9), encoded by GAP.